Porphyrin and chlorophyll metabolism in an organism or community that the file does not name
Subsystem of L_helveticus_CNRZ32 (BioSystemsUM/lab_models), a genome-scale metabolic model of an organism or community that the file does not name. It holds 3 reactions and 2 genes.
The model file names no subsystems; reactions are grouped by the subsystem or pathway that their identifiers have in BiGG, VMH, KEGG or MetaCyc, so a group may be only a fragment of its pathway.

reaction | equation | compartment | EC | gene rule | PMID
R05220: Cob(I)yrinate a,c diamide + ATP => Adenosyl cobyrinate a,c diamide + Triphosphate | ATP + Cob(I)yrinate a,c diamide + H+ -> Adenosyl cobyrinate diamide + Inorganic triphosphate | cytoplasm | - | LHE_RS11655 | -
GLUTRS_1: Glutamyl tRNA synthetase | ATP + L-Glutamate + TRNA (Glu) -> AMP + L-Glutamyl-tRNA(Glu) + H+ + Diphosphate | cytoplasm | 6.1.1, 6.1.1.17, 6.1.1.24 | LHE_RS21625 or LHE_RS21625 | -
R07268: ATP + Cobinamide => Triphosphate + Adenosyl cobinamide | ATP + Cobinamide + H+ -> Adenosyl cobinamide + Inorganic triphosphate | cytoplasm | - | LHE_RS11655 | -

Genes: LHE_RS11655, LHE_RS21625